Cardiolipin Biosynthesis CL(20:4(5Z,8Z,11Z,14Z)/22:5(4Z,7Z,10Z,13Z,16Z)/22:5(4Z,7Z,10Z,13Z,16Z)/20:4(5Z,8Z,11Z,14Z)) (SMP0029748, PW030625)

Organism: Homo sapiens
Category: Metabolic

Description
Cardiolipin (CL) is an important component of the inner mitochondrial membrane where it constitutes about 20% of the total lipid composition. It is essential for the optimal function of numerous enzymes that are involved in mitochondrial energy metabolism. (Wikipedia) Cardiolipin biosynthesis occurs mainly in the mitochondria, but there also exists an alternative synthesis route for CDP-diacylglycerol that takes place in the endoplasmic reticulum. This second route may supplement this pathway. All membrane-localized enzymes are coloured dark green in the image. First, dihydroxyacetone phosphate (or glycerone phosphate) from glycolysis is used by the cytosolic enzyme glycerol-3-phosphate dehydrogenase [NAD(+)] to synthesize sn-glycerol 3-phosphate. Second, the mitochondrial outer membrane enzyme glycerol-3-phosphate acyltransferase esterifies an acyl-group to the sn-1 position of sn-glycerol 3-phosphate to form 1-acyl-sn-glycerol 3-phosphate (lysophosphatidic acid or LPA). Third, the enzyme 1-acyl-sn-glycerol-3-phosphate acyltransferase converts LPA into phosphatidic acid (PA or 1,2-diacyl-sn-glycerol 3-phosphate) by esterifying an acyl-group to the sn-2 position of the glycerol backbone. PA is then transferred to the inner mitochondrial membrane to continue cardiolipin synthesis. Fourth, magnesium-dependent phosphatidate cytidylyltransferase catalyzes the conversion of PA into CDP-diacylglycerol. Fifth, CDP-diacylglycerol--glycerol-3-phosphate 3-phosphatidyltransferase synthesizes phosphatidylglycerophosphate (PGP). Sixth, phosphatidylglycerophosphatase and protein-tyrosine phosphatase dephosphorylates PGP to form phosphatidylglycerol (PG). Last, cardiolipin synthase catalyzes the synthesis of cardiolipin by transferring a phosphatidyl group from a second CDP-diacylglycerol to PG. It requires a divalent metal cation cofactor.

Reactions
1. NADH + Dihydroxyacetone phosphate + Hydrogen Ion => NAD + Glycerol 3-phosphate; enzyme: Glycerol-3-phosphate dehydrogenase [NAD(+)], cytoplasmic (GPD1)
2. Arachidonyl-CoA + Glycerol 3-phosphate => Coenzyme A + LPA(20:4(5Z,8Z,11Z,14Z)/0:0); enzyme: Glycerol-3-phosphate acyltransferase 1, mitochondrial (GPAM)
3. Osbondoyl-CoA + LPA(20:4(5Z,8Z,11Z,14Z)/0:0) => Coenzyme A + PA(20:4(5Z,8Z,11Z,14Z)/22:5(4Z,7Z,10Z,13Z,16Z)); enzyme: 1-acyl-sn-glycerol-3-phosphate acyltransferase epsilon (AGPAT5)
4. Cytidine triphosphate + PA(20:4(5Z,8Z,11Z,14Z)/22:5(4Z,7Z,10Z,13Z,16Z)) => Pyrophosphate + CDP-DG(20:4(5Z,8Z,11Z,14Z)/22:5(4Z,7Z,10Z,13Z,16Z)); enzyme: Phosphatidate cytidylyltransferase 2 (CDS2); EC 2.7.7.41
5. Glycerol 3-phosphate + CDP-DG(20:4(5Z,8Z,11Z,14Z)/22:5(4Z,7Z,10Z,13Z,16Z)) => Cytidine monophosphate + PGP(20:4(5Z,8Z,11Z,14Z)/22:5(4Z,7Z,10Z,13Z,16Z)); enzyme: CDP-diacylglycerol--glycerol-3-phosphate 3-phosphatidyltransferase, mitochondrial (PGS1); EC 2.7.8.5
6. Water + PGP(20:4(5Z,8Z,11Z,14Z)/22:5(4Z,7Z,10Z,13Z,16Z)) => PG(20:4(5Z,8Z,11Z,14Z)/22:5(4Z,7Z,10Z,13Z,16Z)) + Phosphate; enzyme: Phosphatidylglycerophosphatase and protein-tyrosine phosphatase 1 (PTPMT1)
7. PG(20:4(5Z,8Z,11Z,14Z)/22:5(4Z,7Z,10Z,13Z,16Z)) + CDP-DG(22:5(4Z,7Z,10Z,13Z,16Z)/20:4(5Z,8Z,11Z,14Z)) => Cytidine monophosphate + CL(20:4(5Z,8Z,11Z,14Z)/22:5(4Z,7Z,10Z,13Z,16Z)/22:5(4Z,7Z,10Z,13Z,16Z)/20:4(5Z,8Z,11Z,14Z)); enzyme: Cardiolipin synthase (CRLS1)

Linked pathways
Glycolysis via Dihydroxyacetone phosphate

Proteins
Phosphatidate cytidylyltransferase 2 (CDS2, O95674); Cardiolipin synthase (CRLS1, Q9UJA2); CDP-diacylglycerol--glycerol-3-phosphate 3-phosphatidyltransferase, mitochondrial (PGS1, Q32NB8); Glycerol-3-phosphate acyltransferase 1, mitochondrial (GPAM, Q9HCL2); Glycerol-3-phosphate dehydrogenase [NAD(+)], cytoplasmic (GPD1, P21695); Phosphatidylglycerophosphatase and protein-tyrosine phosphatase 1 (PTPMT1, Q8WUK0); 1-acyl-sn-glycerol-3-phosphate acyltransferase epsilon (AGPAT5, Q9NUQ2)

Metabolites
Arachidonyl-CoA; CDP-DG(20:4(5Z,8Z,11Z,14Z)/22:5(4Z,7Z,10Z,13Z,16Z)); CDP-DG(22:5(4Z,7Z,10Z,13Z,16Z)/20:4(5Z,8Z,11Z,14Z)); CL(20:4(5Z,8Z,11Z,14Z)/22:5(4Z,7Z,10Z,13Z,16Z)/22:5(4Z,7Z,10Z,13Z,16Z)/20:4(5Z,8Z,11Z,14Z)); Coenzyme A; Cytidine monophosphate; Cytidine triphosphate; Dihydroxyacetone phosphate; Glycerol 3-phosphate; Hydrogen Ion; LPA(20:4(5Z,8Z,11Z,14Z)/0:0); NAD; NADH; Osbondoyl-CoA; PA(20:4(5Z,8Z,11Z,14Z)/22:5(4Z,7Z,10Z,13Z,16Z)); PG(20:4(5Z,8Z,11Z,14Z)/22:5(4Z,7Z,10Z,13Z,16Z)); PGP(20:4(5Z,8Z,11Z,14Z)/22:5(4Z,7Z,10Z,13Z,16Z)); Phosphate; Pyrophosphate; Water

References
PMID 16678169, PMID 21173190, PMID 22409430, PMID 18238778, PMID 16460752, PMID 24549054, PMID 7772607, PMID 14702039, PMID 17974005